AGORA2 Mycobacterium abscessus 4S 0116 R: Vitamin B2 metabolism
Organism: Mycobacterium abscessus 4S 0116 R
12 reactions and 9 genes.
Reactions are grouped by the subsystem they have in other AGORA2 strains.

1. 3,4-Dihydroxy-2-butanone-4-phosphate synthase, EC 4.1.99.12
   D-ribulose 5-phosphate(2-) → 3,4-dihydroxy-2-butanone 4-phosphate + Formate + H+  (cytoplasm)
   Genes: 1001725.3.2500_6.peg

2. riboflavin synthase, EC 2.5.1.9
   4-(1-D-Ribitylamino)-5-aminouracil + 3,4-dihydroxy-2-butanone 4-phosphate → 6,7-Dimethyl-8-(1-D-ribityl)lumazine + 2 H2O + phosphate  (cytoplasm)
   Genes: 1001725.3.2499_8.peg

3. riboflavin synthase, EC 2.5.1.9
   2 6,7-Dimethyl-8-(1-D-ribityl)lumazine → 4-(1-D-Ribitylamino)-5-aminouracil + Riboflavin  (cytoplasm)
   Genes: 1001725.3.2501_10.peg

4. Riboflavin Kinase, EC 2.7.1.26
   ATP + Riboflavin → ADP + FMN + H+  (cytoplasm)
   Genes: 1001725.3.2805_17_19.peg

5. FMN Adenylyltransferase, EC 2.7.7.2
   ATP + FMN + H+ → FAD + Diphosphate  (cytoplasm)
   Genes: 1001725.3.2805_17_19.peg

6. diaminohydroxyphosphoribosylaminopryrimidine deaminase (25drapp), EC 3.5.4.26
   2,5-Diamino-6-(ribosylamino)-4-(3H)-pyrimidinone 5-phosphate + H2O + H+ → 5-Amino-6-(5-phosphoribosylamino)uracil + Ammonium  (cytoplasm)
   Genes: 1001725.3.2512_2_5.peg

7. 5-amino-6-(5-phosphoribosylamino)uracil reductase, EC 1.1.1.193
   5-Amino-6-(5-phosphoribosylamino)uracil + H+ + NADPH → 5-Amino-6-(5-phosphoribitylamino)uracil + NADP+  (cytoplasm)
   Genes: 1001725.3.2512_2_5.peg

8. pyrimidine phosphatase, EC 3.1.3.-
   5-Amino-6-(5-phosphoribitylamino)uracil + H2O → 4-(1-D-Ribitylamino)-5-aminouracil + phosphate  (cytoplasm)

9. Ferroxidase, EC 1.16.3.1
   4 Fe2+ + 4 H+ + O2 → 4 Fe3+ + 2 H2O  (cytoplasm)
   Genes: HJ96_RS05205 or HJ96_RS01035

10. GTP cyclohydrolase II, EC 3.5.4.25
   GTP + 3 H2O → 2,5-Diamino-6-hydroxy-4-(5-phosphoribosylamino)-pyrimidine + Formate + 2 H+ + Diphosphate  (cytoplasm)
   Genes: 1001725.3.2500_6.peg

11. diaminohydroxyphosphoribosylaminopyrimidine deaminase, EC 3.5.4.26
   2,5-Diamino-6-hydroxy-4-(5-phosphoribosylamino)-pyrimidine + H2O + H+ → 5-Amino-6-(5-phosphoribosylamino)uracil + Ammonium  (cytoplasm)
   Genes: HJ96_RS10810 and HJ96_RS10810

12. GTP diphosphokinase, EC 2.7.6.5
   ATP + GTP → AMP + Guanosine 3-diphosphate 5-triphosphate + H+  (cytoplasm)
   Genes: HJ96_RS10475